Cardiolipin Biosynthesis CL(a-13:0/a-13:0/i-19:0/i-19:0)[rac] (SMP0589009)

Organism: Rattus norvegicus
Category: Metabolite Pathway / Metabolic
Propagated by homology from SMP0356403

Description
Cardiolipin (CL) is an important component of the inner mitochondrial membrane where it constitutes about 20% of the total lipid composition. It is essential for the optimal function of numerous enzymes that are involved in mitochondrial energy metabolism (Wikipedia). Cardiolipin biosynthesis occurs mainly in the mitochondria, but there also exists an alternative synthesis route for CDP-diacylglycerol that takes place in the endoplasmic reticulum. This second route may supplement this pathway. All membrane-localized enzymes are coloured dark green in the image. First, dihydroxyacetone phosphate (or glycerone phosphate) from glycolysis is used by the cytosolic enzyme glycerol-3-phosphate dehydrogenase [NAD(+)] to synthesize sn-glycerol 3-phosphate. Second, the mitochondrial outer membrane enzyme glycerol-3-phosphate acyltransferase esterifies an acyl-group to the sn-1 position of sn-glycerol 3-phosphate to form 1-acyl-sn-glycerol 3-phosphate (lysophosphatidic acid or LPA). Third, the enzyme 1-acyl-sn-glycerol-3-phosphate acyltransferase converts LPA into phosphatidic acid (PA or 1,2-diacyl-sn-glycerol 3-phosphate) by esterifying an acyl-group to the sn-2 position of the glycerol backbone. PA is then transferred to the inner mitochondrial membrane to continue cardiolipin synthesis. Fourth, magnesium-dependent phosphatidate cytidylyltransferase catalyzes the conversion of PA into CDP-diacylglycerol. Fifth, CDP-diacylglycerol--glycerol-3-phosphate 3-phosphatidyltransferase synthesizes phosphatidylglycerophosphate (PGP). Sixth, phosphatidylglycerophosphatase and protein-tyrosine phosphatase dephosphorylates PGP to form phosphatidylglycerol (PG). Last, cardiolipin synthase catalyzes the synthesis of cardiolipin by transferring a phosphatidyl group from a second CDP-diacylglycerol to PG. It requires a divalent metal cation cofactor.

References
PMID 15057822, PMID 22673903, PMID 15489334, PMID 15632090